CoA synthesis in Streptococcus pneumoniae NorthCarolina6A 23
Subsystem of AGORA2 Streptococcus pneumoniae NorthCarolina6A 23, a genome-scale metabolic model of Streptococcus pneumoniae NorthCarolina6A 23, version 2.01. It holds 9 reactions and 8 genes.

reaction | equation | compartment | EC | gene rule | PMID
ACPS1: acyl-carrier protein synthase | apoprotein + CoA → acyl carrier protein + H+ + adenosine 3,5-bismonophosphate(4-) | cytosol | 2.7.8.7 | SPAR146_RS11580 | -
DPRr: 2 dehydropantoate 2 reductase | 2-Dehydropantoate + H+ + NADPH ⇌ NADP+ + (R)-Pantoate | cytosol | 1.1.1.169 | SPAR146_RS05895 | -
PNTK: Pantothenate Kinase | ATP + (R)-Pantothenate → D-4-Phosphopantothenate + ADP + H+ | cytosol | 2.7.1.33 | 760887.3.871_7.peg | -
PPNCL3: Phosphopantothenate-Cysteine Ligase | D-4-Phosphopantothenate + ATP + L-cysteine → N-((R)-4-Phosphopantothenoyl)-L-cysteine + AMP + H+ + Diphosphate | cytosol | 6.3.2.-, 6.3.2.5 | SPAR146_RS09465 | -
PPCDC: Phosphopantothenoylcysteine Decarboxylase | N-((R)-4-Phosphopantothenoyl)-L-cysteine + H+ → CO2 + Pantetheine 4-phosphate | cytosol | 4.1.1.36 | 760887.3.1254.peg | -
PTPAT: Phosphopantetheine Adenylyltransferase (Ec 2.7.7.3) | ATP + H+ + Pantetheine 4-phosphate → Dephospho-CoA + Diphosphate | cytosol | - | 760887.3.1959_15.peg | -
DPCOAK: Dephospho Coenzyme A Kinase | ATP + Dephospho-CoA → ADP + CoA + H+ | cytosol | 2.7.1.24 | 760887.3.1009_12.peg | -
r0578: ATP:Pantothenate 4-Phosphotransferase | ATP + pantetheine ⇌ ADP + H+ + Pantetheine 4-phosphate | cytosol | 2.7.1.33 | 760887.3.871_7.peg | -
r0671: (R)-4-Phosphopantothenate:L-Cysteine Ligase Ec:6.3.2.5 | D-4-Phosphopantothenate + CTP + L-cysteine → N-((R)-4-Phosphopantothenoyl)-L-cysteine + CMP + H+ + Diphosphate | cytosol | 6.3.2.5 | 760887.3.1253.peg | -

Genes: SPAR146_RS11580, 760887.3.1009_12.peg, SPAR146_RS05895, 760887.3.871_7.peg, 760887.3.1254.peg, SPAR146_RS09465, 760887.3.1959_15.peg, 760887.3.1253.peg